Clostridium bartlettii DSM 16795 (cgj-tang/MAMBO_MCMC_run): Lysine metabolism
Organism: Intestinibacter bartlettii DSM 16795
5 reactions and 4 genes.
The model file names no subsystems; reactions are grouped by the subsystem or pathway that their identifiers have in BiGG, VMH, KEGG or MetaCyc, so a group may be only a fragment of its pathway.

1. 2-Aminoadipate 6-semialdehyde, EC 1.4.1.18
   L-allysine → H2O + H+ + 1-piperideine-6-carboxylate  (cytosol)

2. Acetyl-L,L-diaminopimelate aminotransferase, EC 2.6.1.-
   2-Oxoglutarate + N6-Acetyl-LL-2,6-diaminoheptanedioate ⇌ N Acetyl L 2 amino 6 oxopimelate + L-glutamate(1-)  (cytosol)

3. 6-Amino-2-oxohexanoate cyclation
   6-amino-2-oxohexanoic acid ⇌ 1-piperideine-2-carboxylate + H2O  (cytosol)

4. N-acetyl-L,L-diaminopimelate deacetylase irreversible
   H2O + N6-Acetyl-LL-2,6-diaminoheptanedioate → LL-2,6-Diaminoheptanedioate + acetate  (cytosol)
   Genes: 445973.7.peg.1230 [g180] or 445973.7.peg.1402 [g181] or 445973.7.peg.336 [g182] or 445973.7.peg.346 [g183]

5. L-2-Amino-6-oxopimelate conversion to 2,3,4,5-Tetrahydrodipicolinate (spontaneous)
   L-2-Amino-6-oxopimelate → H2O + H+ + 2,3,4,5-Tetrahydrodipicolinate  (cytosol)